Purine metabolism - Acinetobacter sp. AS23
KEGG pathway aasz00230
Organism: Acinetobacter sp. AS23 (Prokaryotes > Bacteria > other Gammaproteobacteria > Acinetobacter)
Projected from a reference pathway through KEGG orthologs, so not all of it need apply to this organism.
Only part of this genome's gene assignments is listed here.
Class: Metabolism > Nucleotide metabolism

De novo purine biosynthesis, PRPP + glutamine => IMP (module M00048, complete in this genome)
Step 1: 5-Phospho-alpha-D-ribose 1-diphosphate + L-Glutamine => 5-Phosphoribosylamine. 5-Phosphoribosylamine + Diphosphate + L-Glutamate <=> L-Glutamine + 5-Phospho-alpha-D-ribose 1-diphosphate + H2O (R01072, EC 2.4.2.14). Catalysed by amidophosphoribosyltransferase: purF (K6I41_05965).
Step 2: 5-Phosphoribosylamine => 5'-Phosphoribosylglycinamide. ATP + 5-Phosphoribosylamine + Glycine <=> ADP + Orthophosphate + 5'-Phosphoribosylglycinamide (R04144, EC 6.3.4.13). Catalysed by phosphoribosylamine---glycine ligase: purD (K6I41_06335).
Step 3: 5'-Phosphoribosylglycinamide => 5'-Phosphoribosyl-N-formylglycinamide. Reaction R04325 or R06974.
Step 4: 5'-Phosphoribosyl-N-formylglycinamide => 2-(Formamido)-N1-(5'-phosphoribosyl)acetamidine. ATP + 5'-Phosphoribosyl-N-formylglycinamide + L-Glutamine + H2O <=> ADP + Orthophosphate + 2-(Formamido)-N1-(5'-phosphoribosyl)acetamidine + L-Glutamate (R04463, EC 6.3.5.3). Catalysed by phosphoribosylformylglycinamidine synthase: purL (K6I41_04555).
Step 5: 2-(Formamido)-N1-(5'-phosphoribosyl)acetamidine => Aminoimidazole ribotide. ATP + 2-(Formamido)-N1-(5'-phosphoribosyl)acetamidine <=> ADP + Orthophosphate + Aminoimidazole ribotide (R04208, EC 6.3.3.1). Catalysed by phosphoribosylformylglycinamidine cyclo-ligase: purM (K6I41_04450).
Step 6: Aminoimidazole ribotide => 5-Carboxyamino-1-(5-phospho-D-ribosyl)imidazole. Reaction R07404.
Step 7: 5-Carboxyamino-1-(5-phospho-D-ribosyl)imidazole <=> 1-(5-Phospho-D-ribosyl)-5-amino-4-imidazolecarboxylate. Reaction R07405.
Step 8: 1-(5-Phospho-D-ribosyl)-5-amino-4-imidazolecarboxylate <=> 1-(5'-Phosphoribosyl)-5-amino-4-(N-succinocarboxamide)-imidazole. ATP + 1-(5-Phospho-D-ribosyl)-5-amino-4-imidazolecarboxylate + L-Aspartate <=> ADP + Orthophosphate + 1-(5'-Phosphoribosyl)-5-amino-4-(N-succinocarboxamide)-imidazole (R04591, EC 6.3.2.6). Catalysed by phosphoribosylaminoimidazole-succinocarboxamide synthase: K6I41_00290.
Step 9: 1-(5'-Phosphoribosyl)-5-amino-4-(N-succinocarboxamide)-imidazole <=> 1-(5'-Phosphoribosyl)-5-amino-4-imidazolecarboxamide. 1-(5'-Phosphoribosyl)-5-amino-4-(N-succinocarboxamide)-imidazole <=> Fumarate + 1-(5'-Phosphoribosyl)-5-amino-4-imidazolecarboxamide (R04559, EC 4.3.2.2). Catalysed by adenylosuccinate lyase: purB (K6I41_05115).
Step 10: 1-(5'-Phosphoribosyl)-5-amino-4-imidazolecarboxamide => 1-(5'-Phosphoribosyl)-5-formamido-4-imidazolecarboxamide. 10-Formyltetrahydrofolate + 1-(5'-Phosphoribosyl)-5-amino-4-imidazolecarboxamide <=> Tetrahydrofolate + 1-(5'-Phosphoribosyl)-5-formamido-4-imidazolecarboxamide (R04560, EC 2.1.2.3). Catalysed by phosphoribosylaminoimidazolecarboxamide formyltransferase / IMP cyclohydrolase: purH (K6I41_06340).
Step 11: 1-(5'-Phosphoribosyl)-5-formamido-4-imidazolecarboxamide <=> IMP. IMP + H2O <=> 1-(5'-Phosphoribosyl)-5-formamido-4-imidazolecarboxamide (R01127, EC 3.5.4.10). Catalysed by phosphoribosylaminoimidazolecarboxamide formyltransferase / IMP cyclohydrolase: purH.

Purine degradation, xanthine => urea (module M00546, complete in this genome)
Step 1: Xanthine => Urate. Reaction R02103 or R02107.
Step 2: Urate => 5-Hydroxyisourate. Reaction R02106 or R09514.
Step 3: 5-Hydroxyisourate => 5-Hydroxy-2-oxo-4-ureido-2,5-dihydro-1H-imidazole-5-carboxylate. 5-Hydroxyisourate + H2O <=> 5-Hydroxy-2-oxo-4-ureido-2,5-dihydro-1H-imidazole-5-carboxylate (R06601, EC 3.5.2.17). Catalysed by 5-hydroxyisourate hydrolase: uraH (K6I41_00640).
Step 4: 5-Hydroxy-2-oxo-4-ureido-2,5-dihydro-1H-imidazole-5-carboxylate => (S)-Allantoin. Reaction R06604.
Step 5: (S)-Allantoin <=> Allantoate. (S)-Allantoin + H2O <=> Allantoate (R02425, EC 3.5.2.5). Catalysed by allantoinase: puuE (K6I41_00650).
Step 6: Allantoate <=> Urea. Allantoate + H2O <=> (S)-Ureidoglycolate + Urea (R02422, EC 3.5.3.4). Catalysed by allantoicase: alc (K6I41_00620).

Adenine ribonucleotide biosynthesis, IMP => ADP,ATP (module M00049, complete in this genome)
Step 1: IMP => N6-(1,2-Dicarboxyethyl)-AMP. Reaction R01135.
Step 2: N6-(1,2-Dicarboxyethyl)-AMP => AMP. N6-(1,2-Dicarboxyethyl)-AMP <=> Fumarate + AMP (R01083, EC 4.3.2.2). Catalysed by adenylosuccinate lyase: purB.
Step 3: AMP <=> ADP. Reaction R00127 or R00333.
Step 4: ADP <=> ATP. ATP + NDP <=> ADP + Nucleoside triphosphate (R00331, EC 2.7.4.6). Catalysed by nucleoside-diphosphate kinase: ndk (K6I41_16460).

Further reactions
* IMP => Inosine. IMP + H2O <=> Inosine + Orthophosphate (R01126, EC 3.1.3.5). Catalysed by 5'/3'-nucleotidase: surE (K6I41_05155).
* AMP => Adenosine. AMP + H2O <=> Adenosine + Orthophosphate (R00183, EC 3.1.3.5). Catalysed by 5'/3'-nucleotidase: surE.
* Adenosine => Inosine. Adenosine + H2O <=> Inosine + Ammonia (R01560, EC 3.5.4.4). Catalysed by adenosine deaminase: add (K6I41_15650).
* GDP <=> GTP. ATP + GDP <=> ADP + GTP (R00330, EC 2.7.4.6). Catalysed by nucleoside-diphosphate kinase: ndk.
* GMP => Guanosine. GMP + H2O <=> Guanosine + Orthophosphate (R01227, EC 3.1.3.5). Catalysed by 5'/3'-nucleotidase: surE.
* D-Ribose 5-phosphate => 5-Phospho-alpha-D-ribose 1-diphosphate. ATP + D-Ribose 5-phosphate <=> AMP + 5-Phospho-alpha-D-ribose 1-diphosphate (R01049, EC 2.7.6.1). Catalysed by ribose-phosphate pyrophosphokinase: K6I41_08810.
* Hypoxanthine => IMP. IMP + Diphosphate <=> Hypoxanthine + 5-Phospho-alpha-D-ribose 1-diphosphate (R01132, EC 2.4.2.8). Catalysed by hypoxanthine phosphoribosyltransferase: hpt (K6I41_18980).
* dADP <=> dATP. ATP + dADP <=> ADP + dATP (R01137, EC 2.7.4.6). Catalysed by nucleoside-diphosphate kinase: ndk.
* dAMP <=> Deoxyadenosine. dAMP + H2O <=> Deoxyadenosine + Orthophosphate (R02088, EC 3.1.3.5). Catalysed by 5'/3'-nucleotidase: surE.
* Deoxyadenosine => Deoxyinosine. Deoxyadenosine + H2O <=> Deoxyinosine + Ammonia (R02556, EC 3.5.4.4). Catalysed by adenosine deaminase: add.
* Xanthine => Xanthosine 5'-phosphate. Xanthosine 5'-phosphate + Diphosphate <=> Xanthine + 5-Phospho-alpha-D-ribose 1-diphosphate (R02142, EC 2.4.2.8). Catalysed by hypoxanthine phosphoribosyltransferase: hpt.
* Xanthosine 5'-phosphate => Xanthosine. Xanthosine 5'-phosphate + H2O <=> Xanthosine + Orthophosphate (R02719, EC 3.1.3.5). Catalysed by 5'/3'-nucleotidase: surE.
* Urea => HCO3- + Ammonia. Urea + 2 H2O <=> HCO3- + 2 Ammonia (R13420, EC 3.5.1.5). Catalysed by urease subunit alpha: ureC (K6I41_14040); urease subunit gamma: ureA (K6I41_14050).
* ATP => AMP. ATP + H2O <=> AMP + Diphosphate (R00087, EC 3.6.1.9). Catalysed by nucleoside triphosphate diphosphatase: mazG (K6I41_16075).
* 3',5'-Cyclic AMP => AMP. 3',5'-Cyclic AMP + H2O <=> AMP (R00191, EC 3.1.4.53). Catalysed by 3',5'-cyclic-AMP phosphodiesterase: cpdA (K6I41_17725).
* Guanine => GMP. GMP + Diphosphate <=> Guanine + 5-Phospho-alpha-D-ribose 1-diphosphate (R01229, EC 2.4.2.8). Catalysed by hypoxanthine phosphoribosyltransferase: hpt.
* dGDP <=> dGTP. ATP + dGDP <=> ADP + dGTP (R01857, EC 2.7.4.6). Catalysed by nucleoside-diphosphate kinase: ndk.
* dGTP => dGMP. dGTP + H2O <=> dGMP + Diphosphate (R01855, EC 3.6.1.-). Catalysed by XTP/dITP diphosphohydrolase: rdgB (K6I41_16600).
* dGMP <=> Deoxyguanosine. dGMP + H2O <=> Deoxyguanosine + Orthophosphate (R01968, EC 3.1.3.5). Catalysed by 5'/3'-nucleotidase: surE.
* N6-Succino-2-amino-2'-deoxyadenylate => dZMP. N6-Succino-2-amino-2'-deoxyadenylate <=> dZMP + Fumarate (R12851, EC 4.3.2.2). Catalysed by adenylosuccinate lyase: purB.
* dZDP => dZTP. dZDP + ATP <=> dZTP + ADP (R12853, EC 2.7.4.6). Catalysed by nucleoside-diphosphate kinase: ndk.
* GTP => GMP. GTP + H2O <=> GMP + Diphosphate (R00426, EC 3.6.1.9). Catalysed by nucleoside triphosphate diphosphatase: mazG.
* GTP => Guanosine 3'-diphosphate 5'-triphosphate. ATP + GTP <=> AMP + Guanosine 3'-diphosphate 5'-triphosphate (R00429, EC 2.7.6.5). Catalysed by GTP diphosphokinase / guanosine-3',5'-bis(diphosphate) 3'-diphosphatase: K6I41_01625.
* Guanosine 3',5'-bis(diphosphate) <=> GDP. Guanosine 3',5'-bis(diphosphate) + H2O <=> GDP + Diphosphate (R00336, EC 3.1.7.2). Catalysed by GTP diphosphokinase / guanosine-3',5'-bis(diphosphate) 3'-diphosphatase: K6I41_01625.
* IDP <=> ITP. ATP + IDP <=> ADP + ITP (R00722, EC 2.7.4.6). Catalysed by nucleoside-diphosphate kinase: ndk.
* ITP => IMP. ITP + H2O <=> IMP + Diphosphate (R00720, EC 3.6.1.66). Catalysed by XTP/dITP diphosphohydrolase: rdgB; nucleoside triphosphate diphosphatase: mazG.
* alpha-D-Ribose 1-phosphate <=> D-Ribose 5-phosphate (R01057, EC 5.4.2.2). Catalysed by phosphomannomutase / phosphoglucomutase: K6I41_14770.
* XTP => Xanthosine 5'-phosphate. XTP + H2O <=> Xanthosine 5'-phosphate + Diphosphate (R02720, EC 3.6.1.66). Catalysed by XTP/dITP diphosphohydrolase: rdgB.
* dIDP <=> dITP. ATP + dIDP <=> ADP + dITP (R03530, EC 2.7.4.6). Catalysed by nucleoside-diphosphate kinase: ndk.
* dITP => 2'-Deoxyinosine 5'-phosphate. dITP + H2O <=> 2'-Deoxyinosine 5'-phosphate + Diphosphate (R03531, EC 3.6.1.66). Catalysed by XTP/dITP diphosphohydrolase: rdgB.
* 3'-AMP => Adenosine. 3'-AMP + H2O <=> Adenosine + Orthophosphate (R01562, EC 3.1.3.6). Catalysed by 5'/3'-nucleotidase: surE.
* Guanosine 3'-phosphate => Guanosine. Guanosine 3'-phosphate + H2O <=> Guanosine + Orthophosphate (R02148, EC 3.1.3.6). Catalysed by 5'/3'-nucleotidase: surE.
* Sulfate => Adenylyl sulfate. ATP + Sulfate <=> Diphosphate + Adenylyl sulfate (R00529, EC 2.7.7.4). Catalysed by sulfate adenylyltransferase subunit 2: cysD (K6I41_14105).

Modules complete in this genome
* De novo purine biosynthesis, PRPP + glutamine => IMP (M00048)
* Adenine ribonucleotide biosynthesis, IMP => ADP,ATP (M00049)
* PRPP biosynthesis, ribose-5P => PRPP (M00005)
* Purine degradation, xanthine => urea (M00546)
